Metabolism of xenobiotics by cytochrome P450 in Listeria fleischmannii 1991
Subsystem of 1430899.3 (emmamglass/ProbioticsAndWomensHealth), a genome-scale metabolic model of Listeria fleischmannii 1991. It holds 21 reactions and 6 genes.
The model file names no subsystems; reactions are grouped by the subsystem or pathway that their identifiers have in BiGG, VMH, KEGG or MetaCyc, so a group may be only a fragment of its pathway.
Gene identifiers with a prefix, such as bcer:BCK_17725, appear to be sequence matches in KEGG and can belong to other species.

1. Trichloroethanol:NAD+ oxidoreductase, EC 1.1.1.1
   Chloral hydrate + NADH + H+ <=> Trichloroethanol + H2O + NAD  (cytosol)
   Genes: bcer:BCK_17725 or reh:H16_B1699 or vte:BHY08_10625 or ene:ENT_01630

2. 1,2-Dihydronaphthalene-1,2-diol dehydrogenase, EC 1.3.1.20
   1,2-Dihydronaphthalene-1,2-diol + NADP => 1,2-Naphthalenediol + NADPH + H+  (cytosol)
   Genes: pkb:B4V02_20495

3. glutathione-S-transferase, EC 2.5.1.18
   2,3-Epoxyaflatoxin B1 + GSH <=> Aflatoxin B1exo-8,9-epoxide-GSH  (cytosol)
   Genes: sar:SAR0971

4. 1,1-Dichloroethylene-Epoxide:Glutathione S-(Chloroepoxyethyl)Transferase [2-(S-Glutathionyl)Acetyl-Chloride-Forming], EC 2.5.1.18
   2,2-Dichlorooxirane + GSH <=> 2-(S-Glutathionyl)acetyl chloride + Cl- + H+  (cytosol)
   Genes: sar:SAR0971

5. Trichloroethene:Glutathione S-(1,2-Dichlorovinyl)Transferase, EC 2.5.1.18
   TCE + GSH <=> DCVG + H+ + Cl-  (cytosol)
   Genes: sar:SAR0971

6. 2-(S-Glutathionyl)Acetyl-Chloride:Glutathione 2-(S-Glutathionyl)Acetyltransferase, EC 2.5.1.18
   GSH + 2-(S-Glutathionyl)acetyl chloride <=> 2-(S-Glutathionyl)acetyl glutathione + H+ + Cl-  (cytosol)
   Genes: sar:SAR0971

7. Chloroacetyl-Chloride:Glutathione S-Chloroacetyltransferase, EC 2.5.1.18
   Chloroacetyl chloride + GSH <=> S-(2-Chloroacetyl)glutathione + H+ + Cl-  (cytosol)
   Genes: sar:SAR0971

8. 1-Nitro-5-Hydroxy-6-Glutathionyl-5,6-Dihydronaphthalene Glutathione-Lyase (Epoxide-Forming), EC 2.5.1.18
   1-Nitronaphthalene-5,6-oxide + GSH <=> 1-Nitro-5-hydroxy-6-glutathionyl-5,6-dihydronaphthalene  (cytosol)
   Genes: sar:SAR0971

9. 1-Nitro-7-Hydroxy-8-Glutathionyl-7,8-Dihydronaphthalene Glutathione-Lyase (Epoxide-Forming), EC 2.5.1.18
   1-Nitronaphthalene-7,8-oxide + GSH <=> 1-Nitro-7-hydroxy-8-glutathionyl-7,8-dihydronaphthalene  (cytosol)
   Genes: sar:SAR0971

10. 2,3-Dihydro-2-S-Glutathionyl-3-Hydroxy Bromobenzene Glutathione-Lyase (Epoxide-Forming), EC 2.5.1.18
   Bromobenzene-2,3-oxide + GSH <=> 2,3-Dihydro-2-S-glutathionyl-3-hydroxy bromobenzene  (cytosol)
   Genes: sar:SAR0971

11. 7,8-dihydro-7-hydroxy-8-S-glutathionyl-benzo[a]pyrene hydrolase, EC 2.5.1.18
   Benzo[a]pyrene-cis-7,8-dihydrodiol + GSH <=> 7,8-Dihydro-7-hydroxy-8-S-glutathionyl-benzo[a]pyrene + H2O  (cytosol)
   Genes: sar:SAR0971

12. (1S)-Hydroxy-(2S)-Glutathionyl-1,2-Dihydronaphthalene Glutathione-Lyase (Epoxide-Forming), EC 2.5.1.18
   (1S,2R)-Naphthalene epoxide + GSH <=> (1S)-Hydroxy-(2S)-glutathionyl-1,2-dihydronaphthalene  (cytosol)
   Genes: sar:SAR0971

13. S-(2,2-Dichloro-1-Hydroxy)Ethyl-Glutathione 2,2-Dichloroacetaldehyde-Lyase (Glutathione-Forming), EC 2.5.1.18
   2,2-Dichloroacetaldehyde + GSH <=> S-(2,2-Dichloro-1-hydroxy)ethyl glutathione  (cytosol)
   Genes: sar:SAR0971

14. 4,5-Dihydro-4-Hydroxy-5-S-Glutathionyl-Benzo[A]Pyrene Glutathione-Lyase (Epoxide-Forming), EC 2.5.1.18
   Benzo[a]pyrene-4,5-oxide + GSH <=> 4,5-Dihydro-4-hydroxy-5-S-glutathionyl-benzo[a]pyrene  (cytosol)
   Genes: sar:SAR0971

15. 2-Bromoacetaldehyde:Glutathione S-(Formylmethyl)Transferase, EC 2.5.1.18
   2-Bromoacetaldehyde + GSH <=> HBr + S-(Formylmethyl)glutathione + H+  (cytosol)
   Genes: sar:SAR0971

16. 1,2-Dibromoethane:Glutathione Ethylenetransferase, EC 2.5.1.18
   1,2-Dibromoethane + GSH <=> Glutathione episulfonium ion + H+ + 2 HBr  (cytosol)
   Genes: sar:SAR0971

17. (1R)-Glutathionyl-(2R)-Hydroxy-1,2-Dihydronaphthalene Glutathione-Lyase (Epoxide-Forming), EC 2.5.1.18
   GSH + (1S,2R)-Naphthalene epoxide <=> (1R)-Glutathionyl-(2R)-hydroxy-1,2-dihydronaphthalene  (cytosol)
   Genes: sar:SAR0971

18. 3,4-Dihydro-3-Hydroxy-4-S-Glutathionyl Bromobenzene Glutathione-Lyase (Epoxide-Forming), EC 2.5.1.18
   Bromobenzene-3,4-oxide + GSH <=> 3,4-Dihydro-3-hydroxy-4-S-glutathionyl bromobenzene  (cytosol)
   Genes: sar:SAR0971

19. 1-Nitro-5-Glutathionyl-6-Hydroxy-5,6-Dihydronaphthalene Glutathione-Lyase (Epoxide-Forming), EC 2.5.1.18
   GSH + 1-Nitronaphthalene-5,6-oxide <=> 1-Nitro-5-glutathionyl-6-hydroxy-5,6-dihydronaphthalene  (cytosol)
   Genes: sar:SAR0971

20. (1R)-Hydroxy-(2R)-Glutathionyl-1,2-Dihydronaphthalene Glutathione-Lyase (Epoxide-Forming), EC 2.5.1.18
   (1R,2S)-Naphthalene epoxide + GSH <=> (1R)-Hydroxy-(2R)-glutathionyl-1,2-dihydronaphthalene  (cytosol)
   Genes: sar:SAR0971

21. 1-Nitro-7-Glutathionyl-8-Hydroxy-7,8-Dihydronaphthalene Glutathione-Lyase (Epoxide-Forming), EC 2.5.1.18
   GSH + 1-Nitronaphthalene-7,8-oxide <=> 1-Nitro-7-glutathionyl-8-hydroxy-7,8-dihydronaphthalene  (cytosol)
   Genes: sar:SAR0971